Path2Models BMID000000141907: Arginine and proline metabolism
Organism: Caldilinea aerophila (strain DSM 14535 / JCM 11387 / NBRC 104270 / STL-6-O1)
40 reactions and 35 genes.
The model assigns no subsystems; reactions are grouped by the KEGG pathway of their KEGG reaction, so a group may be only a fragment of its pathway. Arrows are two-way because the pipeline did not curate directions.

- L-argininium(1+) + fumarate(2-) ⇌ (N(omega)-L-arginino)succinate(1-) in the intracellular. 2-(Nomega-L-arginino)succinate arginine-lyase (fumarate-forming) (EC 4.3.2.1), encoded by CLDAP_11130.
- H(+) + diphosphate(3-) + AMP + (N(omega)-L-arginino)succinate(1-) ⇌ L-citrulline zwitterion + ATP + L-aspartate(1-) in the intracellular. L-Citrulline:L-aspartate ligase (AMP-forming) (EC 6.3.4.5), encoded by CLDAP_03200.
- H(+) + L-citrulline zwitterion + phosphate ⇌ L-ornithinium(1+) + carbamoyl phosphate(2-) in the intracellular. Carbamoyl-phosphate:L-ornithine carbamoyltransferase (EC 2.1.3.3), encoded by CLDAP_17110.
- H2O + L-argininium(1+) ⇌ L-ornithinium(1+) + urea in the intracellular. L-Arginine amidinohydrolase (EC 3.5.3.1), encoded by CLDAP_03470.
- L-ornithinium(1+) + N-acetyl-L-glutamate(2-) ⇌ N(2)-acetyl-L-ornithine zwitterion + L-glutamate in the intracellular. N2-Acetyl-L-ornithine:L-glutamate N-acetyltransferase (EC 2.3.1.35), encoded by CLDAP_03210.
- 2-oxoglutarate + N(2)-acetyl-L-ornithine zwitterion ⇌ 2-acetamido-5-oxopentanoate + L-glutamate in the intracellular. N2-Acetyl-L-ornithine:2-oxoglutarate aminotransferase (EC 2.6.1.11), encoded by CLDAP_16930 or CLDAP_41060.
- H(+) + N-acetyl-L-gamma-glutamyl phosphate(3-) + NADPH ⇌ 2-acetamido-5-oxopentanoate + NADP(+) + phosphate in the intracellular. N-acetyl-L-glutamate-5-semialdehyde:NADP+ 5-oxidoreductase (phosphrylating) (EC 1.2.1.38), encoded by CLDAP_16910 or CLDAP_41080.
- H2O + NADP(+) + L-glutamate ⇌ H(+) + NH4(+) + 2-oxoglutarate + NADPH in the intracellular. L-Glutamate:NADP+ oxidoreductase (deaminating) (EC 1.4.1.13, 1.4.1.2, 1.4.1.3, 1.4.1.4), encoded by CLDAP_01770 or CLDAP_31860 or CLDAP_09290.
- H2O + NAD(+) + L-glutamate ⇌ H(+) + NADH(2-) + NH4(+) + 2-oxoglutarate in the intracellular. L-glutamate:NAD+ oxidoreductase (deaminating) (EC 1.4.1.2, 1.4.1.3, 1.4.1.4), encoded by CLDAP_01770 or CLDAP_31860 or CLDAP_09290.
- 2-oxoglutarate + 4-hydroxy-L-glutamate(1-) ⇌ L-glutamate + D-4-hydroxy-2-oxoglutarate in the intracellular. L-erythro-4-hydroxyglutamate:2-oxoglutarate aminotransferase (EC 2.6.1.1, 2.6.1.23), encoded by CLDAP_09290.
- pyruvate + glyoxylate ⇌ D-4-hydroxy-2-oxoglutarate in the intracellular. D-4-Hydroxy-2-oxoglutarate glyoxylate-lyase (EC 4.1.1.3, 4.1.2.14, 4.1.3.16), encoded by CLDAP_40630.
- 4-hydroxy-L-glutamate(1-) + oxaloacetate ⇌ D-4-hydroxy-2-oxoglutarate + D-aspartate(1-) in the intracellular. D-Aspartate:2-oxoglutarate aminotransferase (EC 2.6.1.21), encoded by CLDAP_09290.
- H(+) + L-glutamine zwitterion + ADP + phosphate ⇌ NH4(+) + ATP + L-glutamate in the intracellular. L-Glutamate:ammonia ligase (ADP-forming) (EC 6.3.1.2), encoded by CLDAP_19720 or CLDAP_19730 or CLDAP_28040.
- 2 H2O + (S)-1-pyrroline-5-carboxylate + NAD(+) ⇌ H(+) + NADH(2-) + L-glutamate in the intracellular. (S)-1-pyrroline-5-carboxylate:NAD+ oxidoreductase (EC 1.5.1.-, 1.5.1.12), encoded by CLDAP_20900.
- 2 H2O + (S)-1-pyrroline-5-carboxylate + NADP(+) ⇌ H(+) + NADPH + L-glutamate in the intracellular. (S)-1-pyrroline-5-carboxylate:NADP+ oxidoreductase (EC 1.5.1.12), encoded by CLDAP_20900.
- H(+) + CoA + N-acetyl-L-glutamate(2-) ⇌ acetyl-CoA(4-) + L-glutamate in the intracellular. acetyl-CoA:L-glutamate N-acetyltransferase (EC 2.1.4.1, 2.3.1.1), encoded by CLDAP_03210 or CLDAP_13940 or CLDAP_16940.
- H2O + L-glutamic 5-semialdehyde zwitterion + NAD(+) ⇌ 2 H(+) + NADH(2-) + L-glutamate in the intracellular. L-Glutamate 5-semialdehyde:NAD+ oxidoreductase (EC 1.5.1.12), encoded by CLDAP_20900.
- ATP + L-glutamate ⇌ L-gamma-glutamyl phosphate(2-) + ADP in the intracellular. ATP:L-glutamate 5-phosphotransferase (EC 2.7.2.11), encoded by CLDAP_09030.
- H(+) + L-gamma-glutamyl phosphate(2-) + NADPH ⇌ L-glutamic 5-semialdehyde zwitterion + NADP(+) + phosphate in the intracellular. L-glutamate-5-semialdehyde:NADP+ 5-oxidoreductase (phosphorylating) (EC 1.2.1.41), encoded by CLDAP_04590.
- 2 H(+) + (S)-1-pyrroline-5-carboxylate + NADPH ⇌ L-proline + NADP(+) in the intracellular. L-Proline:NADP+ 5-oxidoreductase (EC 1.5.1.2), encoded by CLDAP_36790 or CLDAP_09300.
- H(+) + H(+) + NADPH + 1-pyrroline-3-hydroxy-5-carboxylate ⇌ NADP(+) + trans-4-hydroxy-L-proline zwitterion in the intracellular. trans-4-Hydroxy-L-proline:NADP+ 5-oxidoreductase (EC 1.5.1.12, 1.5.1.2), encoded by CLDAP_36790.
- H(+) + H(+) + NADH(2-) + 1-pyrroline-3-hydroxy-5-carboxylate ⇌ NAD(+) + trans-4-hydroxy-L-proline zwitterion in the intracellular. trans-4-Hydroxy-L-proline:NAD+ 5-oxidoreductase (EC 1.5.1.12, 1.5.1.2), encoded by CLDAP_36790.
- H(+) + FADH2 + 1-pyrroline-3-hydroxy-5-carboxylate ⇌ trans-4-hydroxy-L-proline zwitterion + FAD in the intracellular. trans-4-Hydroxy-L-proline:(acceptor) oxidoreductase (EC 1.5.-.-, 1.5.1.12, 1.5.99.8), encoded by CLDAP_36790.
- H(+) + H(+) + NADH(2-) + (S)-1-pyrroline-5-carboxylate ⇌ L-proline + NAD(+) in the intracellular. L-Proline:NAD+ 5-oxidoreductase (EC 1.5.1.2, 1.5.99.8), encoded by CLDAP_36790 or CLDAP_09300.
- 2 H2O + NAD(+) + 1-pyrroline-3-hydroxy-5-carboxylate ⇌ H(+) + NADH(2-) + 4-hydroxy-L-glutamate(1-) in the intracellular. L-1-Pyrroline-3-hydroxy-5-carboxylate:NAD+ oxidoreductase (EC 1.5.1.-, 1.5.1.12), encoded by CLDAP_20900.
- 2 H2O + NADP(+) + 1-pyrroline-3-hydroxy-5-carboxylate ⇌ H(+) + 4-hydroxy-L-glutamate(1-) + NADPH in the intracellular. L-1-Pyrroline-3-hydroxy-5-carboxylate:NADP+ oxidoreductase (EC 1.5.1.12), encoded by CLDAP_20900.
- H2O + L-4-hydroxyglutamate semialdehyde + NAD(+) ⇌ 2 H(+) + NADH(2-) + 4-hydroxy-L-glutamate(1-) in the intracellular. L-erythro-4-Hydroxyglutamate:NAD+ oxidoreductase (EC 1.5.1.12, 1.5.99.8), encoded by CLDAP_20900 or CLDAP_09300.
- H(+) + AH2 + (S)-1-pyrroline-5-carboxylate ⇌ L-proline + an oxidized electron acceptor in the intracellular. L-proline:(acceptor) oxidoreductase (EC 1.5.99.8), encoded by CLDAP_09300 or CLDAP_36790.
- L-ornithinium(1+) ⇌ L-proline + NH4(+) in the intracellular. L-ornithine ammonia-lyase (cyclizing; L-proline-forming) (EC 4.3.1.12), encoded by CLDAP_11680.
- 2 H(+) + urea + H2O ⇌ CO(2) + 2 NH4(+) in the intracellular. Urea amidohydrolase (EC 3.5.1.5), encoded by CLDAP_03160 or CLDAP_03170.
- 2 H(+) + carbamoyl phosphate(2-) + ADP ⇌ CO(2) + NH4(+) + ATP in the intracellular. ATP:carbamate phosphotransferase (EC 2.7.2.2), encoded by CLDAP_19300.
- H(+) + L-argininium(1+) ⇌ CO(2) + agmatinium(2+) in the intracellular. L-arginine carboxy-lyase (agmatine-forming) (EC 4.1.1.19), encoded by CLDAP_14190.
- H2O + agmatinium(2+) ⇌ urea + putrescine in the intracellular. Agmatine amidinohydrolase (EC 3.5.3.11), encoded by CLDAP_14200.
- 3 H(+) + carbamoyl phosphate(2-) + 2 ADP + phosphate ⇌ CO(2) + NH4(+) + H2O + 2 ATP in the intracellular. Carbon-dioxide:ammonia ligase (ADP-forming,carbamate-phosphorylating) (EC 6.3.4.16), encoded by CLDAP_19300.
- H2O + 4-guanidiniumylbutanamide(1+) ⇌ 4-guanidinobutanoic acid zwitterion + NH4(+) in the intracellular. 4-Guanidinobutanamide amidohydrolase (EC 3.5.1.4), encoded by CLDAP_08410.
- H2O + L-glutamine zwitterion ⇌ NH4(+) + L-glutamate in the intracellular. L-Glutamine amidohydrolase (EC 1.4.1.13, 1.4.7.1, 3.5.1.2, 3.5.1.38, 4.3.3.6, 6.3.5.4, 6.3.5.5), encoded by CLDAP_19720 or CLDAP_19730 or CLDAP_28040.
- H2O + N(2)-acetyl-L-ornithine zwitterion ⇌ L-ornithinium(1+) + acetate in the intracellular. N2-Acetyl-L-ornithine amidohydrolase (EC 3.5.1.14, 3.5.1.16), encoded by CLDAP_03210.
- ATP + N-acetyl-L-glutamate(2-) ⇌ N-acetyl-L-gamma-glutamyl phosphate(3-) + ADP in the intracellular. ATP:N-acetyl-L-glutamate 5-phosphotransferase (EC 2.7.2.8), encoded by CLDAP_16920 or CLDAP_41070.
- 2 H(+) + N-carbamoylsarcosinate + ADP + phosphate ⇌ N-methylhydantoin + 2 H2O + ATP in the intracellular. N-Methylimidazolidine-2,4-dione amidohydrolase (ATP-hydrolysing) (EC 3.5.2.14), encoded by CLDAP_08500 or CLDAP_11550.
- creatinine + H2O ⇌ creatine zwitterion in the intracellular. Creatinine amidohydrolase (EC 3.5.2.10), encoded by CLDAP_14370.